1776.13 (emmamglass/ProbioticsAndWomensHealth): Glucosinolate biosynthesis
Organism: Mycolicibacterium flavescens
6 reactions and 1 gene.
The model file names no subsystems; reactions are grouped by the subsystem or pathway that their identifiers have in BiGG, VMH, KEGG or MetaCyc, so a group may be only a fragment of its pathway.
Identifiers like msa:Mycsm_02257 are KEGG genes, often of other species, which seem to stand in for this genome's matching genes.

1. 2-(2'-methylthio)ethylmalate hydroxymutase (rxn13975_c), EC 5.4.4.-
   2-(2'-Methylthio)ethylmalate <-> 3-(2'-Methylthio)ethylmalate  (cytosol)
   Genes: msa:Mycsm_02257

2. 2-(3'-methylthio)heptylmalate hydroxymutase (rxn14156_c), EC 5.4.4.-
   2-(7'-Methylthio)heptylmalate <-> 3-(7'-Methylthio)heptylmalate  (cytosol)
   Genes: msa:Mycsm_02257

3. 2-(3'-methylthio)butylmalate hydroxymutase (rxn14059_c), EC 5.4.4.-
   2-(4'-Methylthio)butylmalate <-> 3-(4'-Methylthio)butylmalate  (cytosol)
   Genes: msa:Mycsm_02257

4. 2-(3'-methylthio)pentylmalate hydroxymutase (rxn14278_c), EC 5.4.4.-
   2-(5'-Methylthio)pentylmalate <-> 3-(5'-Methylthio)pentylmalate  (cytosol)
   Genes: msa:Mycsm_02257

5. 2-(3'-methylthio)hexylmalate hydroxymutase (rxn13995_c), EC 5.4.4.-
   2-(6'-Methylthio)hexylmalate <-> 3-(6'-Methylthio)hexylmalate  (cytosol)
   Genes: msa:Mycsm_02257

6. 2-(3'-methylthio)propylmalate hydroxymutase (rxn14248_c), EC 5.4.4.-
   2-(3'-Methylthio)propylmalate <-> 3-(3'-Methylthio)propylmalate  (cytosol)
   Genes: msa:Mycsm_02257